bin64.mdl (vicru93/Community-scale-metabolic-modelling-in-AD): Peptidoglycan biosynthesis
Organism: an organism or community that the file does not name
8 reactions and 16 genes.
The model file names no subsystems; reactions are grouped by the subsystem or pathway that their identifiers have in BiGG, VMH, KEGG or MetaCyc, so a group may be only a fragment of its pathway.

- ATP + Ala-Ala + UDP-N-acetylmuramoyl-L-alanyl-gamma-D-glutamyl-L-lysine -> ADP + Phosphate + H+ + UDPMurAc(oyl-L-Ala-D-gamma-Glu-L-Lys-D-Ala-D-Ala) in the cytosol. UDP-N-acetylmuramoyl-L-alanyl-D-glutamyl-L-lysine:alanyl-D-alanine (EC 6.3.2.10), encoded by bin64.fa_assembly.RAST.CDS.1030 and bin64.fa_assembly.RAST.CDS.1030_mRNA.
- Undecaprenylphosphate + UDPMurAc(oyl-L-Ala-D-gamma-Glu-L-Lys-D-Ala-D-Ala) <-> UMP + MurAc(oyl-L-Ala-D-gamma-Glu-L-Lys-D-Ala-D-Ala)-diphospho- undecaprenol in the cytosol. UDPMurAc(oyl-L-Ala-D-gamma-Glu-L-Lys-D-Ala-D-Ala):undecaprenyl-phosphate phospho-N-acetylmuramoyl-pentapeptide-transferase (EC 2.7.8.13), encoded by bin64.fa_assembly.RAST.CDS.1029_mRNA and bin64.fa_assembly.RAST.CDS.1029.
- Undecaprenylphosphate + UDP-N-acetylmuramoyl-L-alanyl-D-glutamyl-6-carboxy-L-lysyl-D-alanyl- D-alanine <-> UMP + Undecaprenyl-diphospho-N-acetylmuramoyl-L-alanyl-D-glutamyl-meso-2-6-diaminopimeloyl-D-alanyl-D-alanine in the cytosol. UDP-N-acetylmuramoyl-L-alanyl-gamma-D-glutamyl-meso-2,6-diaminopimeloyl-D-alanyl-D-alanine:undecaprenyl-phosphate phospho-N-acetylmuramoyl-pentapeptide-transferase (EC 2.7.8.13), encoded by bin64.fa_assembly.RAST.CDS.1029_mRNA and bin64.fa_assembly.RAST.CDS.1029.
- UDP-N-acetylglucosamine + Undecaprenyl-diphospho-N-acetylmuramoyl-L-alanyl-D-glutamyl-meso-2-6-diaminopimeloyl-D-alanyl-D-alanine <-> UDP + Undecaprenyl-diphospho-N-acetylmuramoyl--N-acetylglucosamine-L-ala-D-glu-meso-2-6-diaminopimeloyl-D-ala-D-ala in the cytosol. UDP-N-acetyl-D-glucosamine:undecaprenyl-diphospho-N-acetylmuramoyl-L-alanyl-gamma-D-glutamyl-meso-2,6-diaminopimeloyl-D-alanyl-D-alanine 4-beta-N-acetylglucosaminlytransferase (EC 2.4.1.227), encoded by bin64.fa_assembly.RAST.CDS.1026 and bin64.fa_assembly.RAST.CDS.1026_mRNA.
- ATP + NH3 + Undecaprenyl-diphospho-N-acetylmuramoyl--N-acetylglucosamine-L-ala-D-glu-meso-2-6-diaminopimeloyl-D-ala-D-ala -> ADP + Phosphate + H+ + Undecaprenyl-diphospho-N-acetylmuramoyl-(N-acetylglucosamine)-L-alanyl-D-glutaminyl-meso-2,6-diaminopimeloyl-D-alanyl-D-alanine in the cytosol. Undecaprenyl-diphospho-N-acetylmuramoyl-(N-acetylglucosamine)- (EC 6.3.1.2), encoded by bin64.fa_assembly.RAST.CDS.1816 and bin64.fa_assembly.RAST.CDS.80_mRNA and bin64.fa_assembly.RAST.CDS.75_mRNA and bin64.fa_assembly.RAST.CDS.1816_mRNA and bin64.fa_assembly.RAST.CDS.75 and bin64.fa_assembly.RAST.CDS.1817_mRNA and bin64.fa_assembly.RAST.CDS.80 and bin64.fa_assembly.RAST.CDS.1817.
- UDP-N-acetylglucosamine + MurAc(oyl-L-Ala-D-gamma-Glu-L-Lys-D-Ala-D-Ala)-diphospho- undecaprenol <-> UDP + Undecaprenyl-diphospho-N-acetylmuramoyl-(N-acetylglucosamine)-L-alanyl-gamma-D-glutamyl-L-lysyl-D-alanyl-D-alanine in the cytosol. UDP-N-acetyl-D-glucosamine:N-acetyl-alpha-D-muramyl(oyl-L-Ala-gamma-D-Glu-L-Lys-D-Ala-D-Ala)-diphosphoundecaprenol 4-beta-N-acetylglucosaminlytransferase (EC 2.4.1.227), encoded by bin64.fa_assembly.RAST.CDS.1026 and bin64.fa_assembly.RAST.CDS.1026_mRNA.
- ATP + NH3 + Undecaprenyl-diphospho-N-acetylmuramoyl-(N-acetylglucosamine)-L-alanyl-gamma-D-glutamyl-L-lysyl-D-alanyl-D-alanine -> ADP + Phosphate + H+ + Undecaprenyl-diphospho-N-acetylmuramoyl-(N-acetylglucosamine)-L-alanyl-D-isoglutaminyl-L-lysyl-D-alanyl-D-alanine in the cytosol. Undecaprenyl-diphospho-N-acetylmuramoyl-(N-acetylglucosamine)-L-alanyl-gamma-D-glutamyl-L-lysyl-D-alanyl-D-alanine:ammonia ligase (ADP-forming) (EC 6.3.5.-), encoded by bin64.fa_assembly.RAST.CDS.1816 and bin64.fa_assembly.RAST.CDS.80_mRNA and bin64.fa_assembly.RAST.CDS.75_mRNA and bin64.fa_assembly.RAST.CDS.1816_mRNA and bin64.fa_assembly.RAST.CDS.75 and bin64.fa_assembly.RAST.CDS.1817_mRNA and bin64.fa_assembly.RAST.CDS.80 and bin64.fa_assembly.RAST.CDS.1817.
- H2O + Bactoprenyl diphosphate -> Phosphate + 2 H+ + Undecaprenylphosphate in the cytosol. Undecaprenyl-diphosphate phosphohydrolase (EC 3.6.1.27), encoded by bin64.fa_assembly.RAST.CDS.291 and bin64.fa_assembly.RAST.CDS.291_mRNA.